A KEGG organism pathway
Organism: Streptomyces liangshanensis (Prokaryotes > Bacteria > Actinomycetota > Streptomyces)
Genes are placed on KEGG's reference pathway by orthology. The organism may not use every step.

Reaction sequence 1
1) Pyruvate => (S)-2-Acetolactate. (S)-2-Acetolactate + CO2 <=> 2 Pyruvate (R00226, EC 2.2.1.6). Catalysed by acetolactate synthase I/II/III large subunit: HA039_02675, HA039_09455, HA039_22815; acetolactate synthase I/III small subunit: ilvN (HA039_02680), ilvN (HA039_09450).
2) (S)-2-Acetolactate <=> 3-Hydroxy-3-methyl-2-oxobutanoic acid (R05071, EC 1.1.1.86). Catalysed by ketol-acid reductoisomerase: HA039_00855, ilvC (HA039_02685), ilvC (HA039_09445).
3) 3-Hydroxy-3-methyl-2-oxobutanoic acid => (R)-2,3-Dihydroxy-3-methylbutanoate. (R)-2,3-Dihydroxy-3-methylbutanoate + NADP+ <=> 3-Hydroxy-3-methyl-2-oxobutanoic acid + NADPH + H+ (R04440, EC 1.1.1.86). Catalysed by ketol-acid reductoisomerase: HA039_00855, ilvC.
Alternative to steps 2-3: (S)-2-Acetolactate => (R)-2,3-Dihydroxy-3-methylbutanoate. (R)-2,3-Dihydroxy-3-methylbutanoate + NADP+ <=> (S)-2-Acetolactate + NADPH + H+ (R04439, EC 1.1.1.86). Catalysed by ketol-acid reductoisomerase: HA039_00855, ilvC.
4) (R)-2,3-Dihydroxy-3-methylbutanoate => 3-Methyl-2-oxobutanoic acid. (R)-2,3-Dihydroxy-3-methylbutanoate <=> 3-Methyl-2-oxobutanoic acid + H2O (R04441, EC 4.2.1.9). Catalysed by dihydroxy-acid dehydratase: ilvD (HA039_14480).
5) 3-Methyl-2-oxobutanoic acid <=> L-Valine. L-Valine + 2-Oxoglutarate <=> 3-Methyl-2-oxobutanoic acid + L-Glutamate (R01214, EC 2.6.1.42). Catalysed by branched-chain amino acid aminotransferase: HA039_09405, HA039_28540.
6) New starting compound: 2-Oxobutanoate => (S)-2-Aceto-2-hydroxybutanoate. Pyruvate + 2-Oxobutanoate <=> (S)-2-Aceto-2-hydroxybutanoate + CO2 (R08648, EC 2.2.1.6). Catalysed by acetolactate synthase I/II/III large subunit: HA039_02675, HA039_09455, HA039_22815; acetolactate synthase I/III small subunit: ilvN.
7) (S)-2-Aceto-2-hydroxybutanoate <=> (R)-3-Hydroxy-3-methyl-2-oxopentanoate (R05069, EC 1.1.1.86). Catalysed by ketol-acid reductoisomerase: HA039_00855, ilvC.
8) (R)-3-Hydroxy-3-methyl-2-oxopentanoate => (R)-2,3-Dihydroxy-3-methylpentanoate. (R)-2,3-Dihydroxy-3-methylpentanoate + NADP+ <=> (R)-3-Hydroxy-3-methyl-2-oxopentanoate + NADPH + H+ (R05068, EC 1.1.1.86). Catalysed by ketol-acid reductoisomerase: HA039_00855, ilvC.
9) (R)-2,3-Dihydroxy-3-methylpentanoate => (S)-3-Methyl-2-oxopentanoic acid. (R)-2,3-Dihydroxy-3-methylpentanoate <=> (S)-3-Methyl-2-oxopentanoic acid + H2O (R05070, EC 4.2.1.9). Catalysed by dihydroxy-acid dehydratase: ilvD.
10) (S)-3-Methyl-2-oxopentanoic acid <=> L-Isoleucine. L-Isoleucine + 2-Oxoglutarate <=> (S)-3-Methyl-2-oxopentanoic acid + L-Glutamate (R02199, EC 2.6.1.42). Catalysed by branched-chain amino acid aminotransferase: HA039_09405, HA039_28540.

Reaction sequence 2
1) Oxaloacetate + Acetyl-CoA => Citrate. Citrate + CoA <=> Acetyl-CoA + H2O + Oxaloacetate (R00351, EC 2.3.3.1). Catalysed by citrate synthase: HA039_19775, HA039_22885.
2) Citrate => Isocitrate. Citrate <=> cis-Aconitate + H2O (R01325, EC 4.2.1.3). Catalysed by aconitate hydratase: acnA (HA039_07080). Then: Isocitrate <=> cis-Aconitate + H2O (R01900, EC 4.2.1.3). Catalysed by aconitate hydratase: acnA. Alternatively: Citrate <=> Isocitrate (R01324, EC 4.2.1.3). Catalysed by aconitate hydratase: acnA.
3) Isocitrate => 2-Oxoglutarate. Isocitrate + NADP+ <=> Oxalosuccinate + NADPH + H+ (R01899, EC 1.1.1.42). Catalysed by isocitrate dehydrogenase: HA039_31210. Then: Oxalosuccinate <=> 2-Oxoglutarate + CO2 (R00268, EC 1.1.1.42). Catalysed by isocitrate dehydrogenase: HA039_31210. Alternatively: Isocitrate + NADP+ <=> 2-Oxoglutarate + CO2 + NADPH + H+ (R00267, EC 1.1.1.42). Catalysed by isocitrate dehydrogenase: HA039_31210.

Reaction sequence 3
1) L-Glutamate => N-Acetyl-L-glutamate. Acetyl-CoA + L-Glutamate <=> CoA + N-Acetyl-L-glutamate (R00259, EC 2.3.1.1). Catalysed by amino-acid N-acetyltransferase: HA039_14630; glutamate N-acetyltransferase / amino-acid N-acetyltransferase: argJ (HA039_28345); N-acetylglutamate synthase: HA039_11375.
2) N-Acetyl-L-glutamate => N-Acetyl-L-glutamate 5-phosphate. ATP + N-Acetyl-L-glutamate <=> ADP + N-Acetyl-L-glutamate 5-phosphate (R02649, EC 2.7.2.8). Catalysed by acetylglutamate kinase: argB (HA039_30165).
3) N-Acetyl-L-glutamate 5-phosphate => N-Acetyl-L-glutamate 5-semialdehyde. N-Acetyl-L-glutamate 5-semialdehyde + Orthophosphate + NADP+ <=> N-Acetyl-L-glutamate 5-phosphate + NADPH + H+ (R03443, EC 1.2.1.38). Catalysed by N-acetyl-gamma-glutamyl-phosphate reductase: HA039_28340.
4) N-Acetyl-L-glutamate 5-semialdehyde => N-Acetylornithine. N-Acetylornithine + 2-Oxoglutarate <=> N-Acetyl-L-glutamate 5-semialdehyde + L-Glutamate (R02283, EC 2.6.1.11). Catalysed by acetylornithine/N-succinyldiaminopimelate aminotransferase: HA039_28355.
5) N-Acetylornithine => L-Ornithine. N-Acetylornithine + L-Glutamate <=> L-Ornithine + N-Acetyl-L-glutamate (R02282, EC 2.3.1.35). Catalysed by glutamate N-acetyltransferase / amino-acid N-acetyltransferase: argJ.

Reaction sequence 4
1) 3-Methyl-2-oxobutanoic acid + Acetyl-CoA => alpha-Isopropylmalate. alpha-Isopropylmalate + CoA <=> Acetyl-CoA + 3-Methyl-2-oxobutanoic acid + H2O (R01213, EC 2.3.3.13). Catalysed by 2-isopropylmalate synthase: HA039_09400, leuA (HA039_16085), leuA (HA039_23815).
2) alpha-Isopropylmalate => (2R,3S)-3-Isopropylmalate. alpha-Isopropylmalate <=> 2-Isopropylmaleate + H2O (R03968, EC 4.2.1.33). Catalysed by 3-isopropylmalate/(R)-2-methylmalate dehydratase large subunit: leuC (HA039_09255); 3-isopropylmalate/(R)-2-methylmalate dehydratase small subunit: leuD (HA039_09250). Then: (2R,3S)-3-Isopropylmalate <=> 2-Isopropylmaleate + H2O (R04001, EC 4.2.1.33). Catalysed by 3-isopropylmalate/(R)-2-methylmalate dehydratase large subunit: leuC; 3-isopropylmalate/(R)-2-methylmalate dehydratase small subunit: leuD.
3) (2R,3S)-3-Isopropylmalate => 4-Methyl-2-oxopentanoate. (2R,3S)-3-Isopropylmalate + NAD+ <=> (2S)-2-Isopropyl-3-oxosuccinate + NADH + H+ (R04426, EC 1.1.1.85). Catalysed by 3-isopropylmalate dehydrogenase: HA039_09410. Then: 4-Methyl-2-oxopentanoate + CO2 <=> (2S)-2-Isopropyl-3-oxosuccinate (R01652). Non-enzymatic.

Reaction sequence 5 (genes listed for only part of it)
1) L-Aspartate => 4-Phospho-L-aspartate. ATP + L-Aspartate <=> ADP + 4-Phospho-L-aspartate (R00480, EC 2.7.2.4). Catalysed by aspartate kinase: HA039_15370.
2) 4-Phospho-L-aspartate => L-Aspartate 4-semialdehyde. L-Aspartate 4-semialdehyde + Orthophosphate + NADP+ <=> 4-Phospho-L-aspartate + NADPH + H+ (R02291, EC 1.2.1.11). Catalysed by aspartate-semialdehyde dehydrogenase: HA039_15365, HA039_23255.
3) L-Aspartate 4-semialdehyde => L-2,4-Diaminobutanoate. L-Glutamate + L-Aspartate 4-semialdehyde <=> 2-Oxoglutarate + L-2,4-Diaminobutanoate (R06977, EC 2.6.1.76). Catalysed by diaminobutyrate-2-oxoglutarate transaminase: HA039_08265, HA039_16395.
4) L-2,4-Diaminobutanoate => N(gamma)-Acetyldiaminobutyrate. Reaction R06978. No gene is listed for this step.
5) N(gamma)-Acetyldiaminobutyrate => Ectoine. N(gamma)-Acetyldiaminobutyrate <=> H2O + Ectoine (R06979, EC 4.2.1.108). Catalysed by L-ectoine synthase: HA039_01160.

Reaction sequence 6 (genes listed for only part of it)
1) Pyruvate => (R)-2-Methylmalate. Reaction R07399. No gene is listed for this step.
2) (R)-2-Methylmalate => 2-Methylmaleate. (R)-2-Methylmalate <=> 2-Methylmaleate + H2O (R03896, EC 4.2.1.35). Catalysed by 3-isopropylmalate/(R)-2-methylmalate dehydratase large subunit: leuC; 3-isopropylmalate/(R)-2-methylmalate dehydratase small subunit: leuD.
3) 2-Methylmaleate => D-erythro-3-Methylmalate. 2-Methylmaleate + H2O <=> D-erythro-3-Methylmalate (R03898, EC 4.2.1.35). Catalysed by 3-isopropylmalate/(R)-2-methylmalate dehydratase large subunit: leuC; 3-isopropylmalate/(R)-2-methylmalate dehydratase small subunit: leuD.
4) D-erythro-3-Methylmalate => 2-Oxobutanoate. 2-Oxobutanoate + CO2 + NADH + H+ <=> D-erythro-3-Methylmalate + NAD+ (R00994, EC 1.1.1.85). Catalysed by 3-isopropylmalate dehydrogenase: HA039_09410.

Further reactions
2-Oxoglutarate <=> L-Glutamate. L-Alanine + 2-Oxoglutarate <=> Pyruvate + L-Glutamate (R00258, EC 2.6.1.2). Catalysed by alanine-synthesizing transaminase: HA039_11875, HA039_26195.
Links 2-Oxoglutarate + L-Phenylalanine and L-Glutamate + Phenylpyruvate. L-Phenylalanine + 2-Oxoglutarate <=> Phenylpyruvate + L-Glutamate (R00694, EC 2.6.1.1). Catalysed by aspartate aminotransferase: HA039_13560.
Links 2-Oxoglutarate + L-Tyrosine and L-Glutamate + 3-(4-Hydroxyphenyl)pyruvate. L-Tyrosine + 2-Oxoglutarate <=> 3-(4-Hydroxyphenyl)pyruvate + L-Glutamate (R00734, EC 2.6.1.1). Catalysed by aspartate aminotransferase: HA039_13560.
2-Oxoglutarate => Succinyl-CoA. 2 Reduced ferredoxin + Succinyl-CoA + CO2 + 2 H+ <=> 2 Oxidized ferredoxin + 2-Oxoglutarate + CoA (R01197, EC 1.2.7.11, 1.2.7.3). Catalysed by 2-oxoglutarate/2-oxoacid ferredoxin oxidoreductase subunit alpha: HA039_13725; 2-oxoglutarate/2-oxoacid ferredoxin oxidoreductase subunit beta: HA039_13730.
2-Oxoglutarate => Succinyl-CoA. 2-Oxoglutarate + CoA + NAD+ <=> Succinyl-CoA + CO2 + NADH + H+ (R08549, EC 1.2.1.105). Catalysed by dihydrolipoyl dehydrogenase: lpdA (HA039_25210), lpdA (HA039_30060); multifunctional 2-oxoglutarate metabolism enzyme: HA039_10675.
2-Oxoadipate => Glutaryl-CoA. 2-Oxoadipate + CoA + NAD+ <=> Glutaryl-CoA + CO2 + NADH + H+ (R01933, EC 1.2.1.-). Catalysed by dihydrolipoyl dehydrogenase: lpdA.
Pyruvate => Acetyl-CoA. Pyruvate + CoA + NAD+ <=> Acetyl-CoA + CO2 + NADH + H+ (R00209, EC 1.2.1.104). Catalysed by pyruvate dehydrogenase E1 component: aceE (HA039_24350), aceE (HA039_25195); dihydrolipoyl dehydrogenase: lpdA; pyruvate dehydrogenase E2 component (dihydrolipoyllysine-residue acetyltransferase): sucB (HA039_25205).
Pyruvate => Acetyl-CoA. 2 Reduced ferredoxin + Acetyl-CoA + CO2 + 2 H+ <=> 2 Oxidized ferredoxin + Pyruvate + CoA (R01196, EC 1.2.7.11). Catalysed by 2-oxoglutarate/2-oxoacid ferredoxin oxidoreductase subunit alpha: HA039_13725; 2-oxoglutarate/2-oxoacid ferredoxin oxidoreductase subunit beta: HA039_13730.
3-Methyl-2-oxobutanoic acid => 2-Methylpropanoyl-CoA. 3-Methyl-2-oxobutanoic acid + CoA + NAD+ <=> 2-Methylpropanoyl-CoA + CO2 + NADH + H+ (R01210, EC 1.2.1.25). Catalysed by 2-oxoisovalerate dehydrogenase E1 component subunit alpha: pdhA (HA039_16710), pdhA (HA039_16795); 2-oxoisovalerate dehydrogenase E1 component subunit beta: HA039_16705, HA039_16790; dihydrolipoyl dehydrogenase: lpdA; 2-oxoisovalerate dehydrogenase E2 component (dihydrolipoyl transacylase): HA039_16700, HA039_16785.
2-Oxobutanoate <=> (S)-2-Aminobutanoate. (S)-2-Aminobutanoate + 2-Oxoglutarate <=> 2-Oxobutanoate + L-Glutamate (R10991, EC 2.6.1.42). Catalysed by branched-chain amino acid aminotransferase: HA039_09405, HA039_28540.
(S)-3-Methyl-2-oxopentanoic acid => (S)-2-Methylbutanoyl-CoA. (S)-3-Methyl-2-oxopentanoic acid + CoA + NAD+ <=> (S)-2-Methylbutanoyl-CoA + CO2 + NADH + H+ (R03171, EC 1.2.1.25). Catalysed by 2-oxoisovalerate dehydrogenase E1 component subunit alpha: pdhA; 2-oxoisovalerate dehydrogenase E1 component subunit beta: HA039_16705, HA039_16790; dihydrolipoyl dehydrogenase: lpdA; 2-oxoisovalerate dehydrogenase E2 component (dihydrolipoyl transacylase): HA039_16700, HA039_16785.
Oxaloacetate <=> L-Aspartate. L-Aspartate + 2-Oxoglutarate <=> Oxaloacetate + L-Glutamate (R00355, EC 2.6.1.1). Catalysed by aspartate aminotransferase: HA039_13560.
alpha-Isopropylmalate => (2R,3S)-3-Isopropylmalate. (2R,3S)-3-Isopropylmalate <=> alpha-Isopropylmalate (R10170, EC 4.2.1.33). Catalysed by 3-isopropylmalate/(R)-2-methylmalate dehydratase large subunit: leuC; 3-isopropylmalate/(R)-2-methylmalate dehydratase small subunit: leuD.
(2R,3S)-3-Isopropylmalate => 4-Methyl-2-oxopentanoate. (2R,3S)-3-Isopropylmalate + NAD+ <=> 4-Methyl-2-oxopentanoate + CO2 + NADH + H+ (R10052, EC 1.1.1.85). Catalysed by 3-isopropylmalate dehydrogenase: HA039_09410.
4-Methyl-2-oxopentanoate <=> L-Leucine. L-Leucine + 2-Oxoglutarate <=> 4-Methyl-2-oxopentanoate + L-Glutamate (R01090, EC 2.6.1.42). Catalysed by branched-chain amino acid aminotransferase: HA039_09405, HA039_28540.
4-Methyl-2-oxopentanoate => 3-Methylbutanoyl-CoA. 4-Methyl-2-oxopentanoate + CoA + NAD+ <=> 3-Methylbutanoyl-CoA + CO2 + NADH + H+ (R01651, EC 1.2.1.25). Catalysed by 2-oxoisovalerate dehydrogenase E1 component subunit alpha: pdhA; 2-oxoisovalerate dehydrogenase E1 component subunit beta: HA039_16705, HA039_16790; dihydrolipoyl dehydrogenase: lpdA; 2-oxoisovalerate dehydrogenase E2 component (dihydrolipoyl transacylase): HA039_16700, HA039_16785.
2-(2'-Methylthio)ethylmalic acid <=> 3-(2'-Methylthio)ethylmalic acid (R08620, EC 4.2.1.170). Catalysed by 3-isopropylmalate/(R)-2-methylmalate dehydratase large subunit: leuC.
Links 2-Oxo-5-methylthiopentanoic acid and Homomethionine. 2-Oxo-5-methylthiopentanoic acid + L-Amino acid <=> Homomethionine + 2-Oxo acid (R08622, EC 2.6.1.-). Catalysed by branched-chain amino acid aminotransferase: HA039_09405, HA039_28540.
2-(3'-Methylthio)propylmalic acid <=> 3-(3'-Methylthio)propylmalic acid (R08624, EC 4.2.1.170). Catalysed by 3-isopropylmalate/(R)-2-methylmalate dehydratase large subunit: leuC.
Links 2-Oxo-6-methylthiohexanoic acid and Dihomomethionine. 2-Oxo-6-methylthiohexanoic acid + L-Amino acid <=> Dihomomethionine + 2-Oxo acid (R08626, EC 2.6.1.-). Catalysed by branched-chain amino acid aminotransferase: HA039_09405, HA039_28540.
2-(4'-Methylthio)butylmalic acid <=> 3-(4'-Methylthio)butylmalic acid (R08628, EC 4.2.1.170). Catalysed by 3-isopropylmalate/(R)-2-methylmalate dehydratase large subunit: leuC.
2-(5'-Methylthio)pentylmalic acid <=> 3-(5'-Methylthio)pentylmalic acid (R08634, EC 4.2.1.170). Catalysed by 3-isopropylmalate/(R)-2-methylmalate dehydratase large subunit: leuC.
2-(6'-Methylthio)hexylmalic acid <=> 3-(6'-Methylthio)hexylmalic acid (R08641, EC 4.2.1.170). Catalysed by 3-isopropylmalate/(R)-2-methylmalate dehydratase large subunit: leuC.
2-(7'-Methylthio)heptylmalic acid <=> 3-(7'-Methylthio)heptylmalic acid (R08645, EC 4.2.1.170). Catalysed by 3-isopropylmalate/(R)-2-methylmalate dehydratase large subunit: leuC.

Name of this pathway: 2-Oxocarboxylic acid metabolism - Streptomyces liangshanensis
KEGG pathway slia01210
Class: Pathway map

2-Oxocarboxylic acids, also called 2-oxo acids and alpha-keto acids, are the most elementary set of metabolites that includes pyruvate (2-oxopropanoate), 2-oxobutanoate, oxaloacetate (2-oxosuccinate) and 2-oxoglutarate. This diagram illustrates the architecture of chain extension and modification reaction modules for 2-oxocarboxylic acids. The chain extension module RM001 is a tricarboxylic pathway where acetyl-CoA derived carbon is used to extend the chain length by one. The chain modification modules RM002 (including RM032) and RM033, together with a reductive amination step (RC00006 or RC00036), generate basic and branched-chain amino acids, respectively. The modification module RM030 is used in the biosynthesis of glucosinolates, a class of plant secondary metabolites, for conversion to oxime followed by addition of thio-glucose moiety. Furthermore, the chain extension from 2-oxoadipate to 2-oxosuberate is followed by coenzyme B biosynthesis in methonogenic archaea.

Modules complete in this genome
Valine/isoleucine biosynthesis, pyruvate => valine / 2-oxobutanoate => isoleucine (M00019)
Ornithine biosynthesis, glutamate => ornithine (M00028)
Citrate cycle, first carbon oxidation, oxaloacetate => 2-oxoglutarate (M00010)
Citrate cycle, second carbon oxidation, 2-oxoglutarate => oxaloacetate (M00011)
Leucine biosynthesis, 2-oxoisovalerate => 2-oxoisocaproate (M00432)
Pyruvate oxidation, pyruvate => acetyl-CoA (M00307)

Related pathways
Citrate cycle (TCA cycle); Arginine biosynthesis; Alanine, aspartate and glutamate metabolism; Glycine, serine and threonine metabolism; Cysteine and methionine metabolism; Valine, leucine and isoleucine biosynthesis; Lysine biosynthesis; Lysine degradation; Pyruvate metabolism; Propanoate metabolism; Methane metabolism
